One subsystem of 2015_07_30_model (marichards/methanococcus), a genome-scale metabolic model of an organism or community that the file does not name: 54 reactions and 71 genes.

- H2O [cytosol] + ATP [cytosol] + Phosphate [extracellular space] -> H [cytosol] + 2 Phosphate [cytosol] + ADP [cytosol]. Orthophosphate-ABC transport (EC 3.6.3.27, 3.A.1.7.-, 7.3.2.1), encoded by mmp1098 and (mmp0345 or mmp1095) and mmp1097 and mmp1096 and mmp1099.
- H [extracellular space] + K [cytosol] <-> H [cytosol] + K [extracellular space]. potassium transport out via proton antiport (EC 2.A.37.-.-), encoded by mmp0027 or mmp0484 or mmp1430 or mmp1599.
- H2O [cytosol] + ATP [cytosol] + Nitrate [extracellular space] -> H [cytosol] + Phosphate [cytosol] + ADP [cytosol] + Nitrate [cytosol]. Nitrate-ABC transport (EC 3.6.3.26, 7.3.2.e), encoded by mmp1260 or mmp1197 or mmp1198.
- Na [extracellular space] + L-Proline [extracellular space] <-> Na [cytosol] + L-Proline [cytosol]. Na+:proline symport, encoded by (mmp1700 or mmp0220) or mmp0221.
- Phosphate [extracellular space] + 3 Na [extracellular space] <-> Phosphate [cytosol] + 3 Na [cytosol]. PIt8 (EC 2.A.58.-.-), encoded by mmp0666.
- 2 H [cytosol] + Na [extracellular space] <-> 2 H [extracellular space] + Na [cytosol]. Proton sodium antiport, encoded by mmp0100 or mmp0587 or mmp0679 or mmp0707 or mmp0864.
- Na [extracellular space] + L-Alanine [extracellular space] <-> L-Alanine [cytosol] + Na [cytosol]. L-Alanine permease, encoded by mmp1511.
- Na [extracellular space] + D-Alanine [extracellular space] <-> D-Alanine [cytosol] + Na [cytosol]. D-Alanine permease, encoded by mmp1511.
- H2O [cytosol] + ATP [cytosol] + L-Proline [extracellular space] -> H [cytosol] + Phosphate [cytosol] + ADP [cytosol] + L-Proline [cytosol]. L-Proline-ABC transport (EC 3.6.3.22), encoded by mmp0866 or mmp0867 or mmp0868.
- H2O [cytosol] + ATP [cytosol] + Taurine [extracellular space] -> H [cytosol] + Phosphate [cytosol] + ADP [cytosol] + Taurine [cytosol]. Taurine-ABC transport (EC 3.6.3.36, 3.A.1.17.-), encoded by mmp1260 or mmp1197 or mmp1198.
- H2O [cytosol] + ATP [cytosol] + L-Glutamine [extracellular space] -> H [cytosol] + Phosphate [cytosol] + ADP [cytosol] + L-Glutamine [cytosol]. L-Glutamine-ABC transport (EC 3.6.3.21, 7.4.2.1), encoded by mmp1224 or mmp0229 or mmp0455.
- H2O [cytosol] + ATP [cytosol] + BET [extracellular space] -> H [cytosol] + Phosphate [cytosol] + ADP [cytosol] + BET [cytosol]. Betaine-ABC transport (EC 3.A.1.12.-), encoded by mmp0866 or mmp0867 or mmp0868.
- H [extracellular space] + HYXN [extracellular space] <-> H [cytosol] + HYXN [cytosol]. Hypoxanthine ion-coupled transport, encoded by mmp0681 or mmp0689.
- H2O [cytosol] + ATP [cytosol] + Fe2 [extracellular space] -> H [cytosol] + Phosphate [cytosol] + ADP [cytosol] + Fe2 [cytosol]. iron (II) transport via ABC system, encoded by mmp0630.
- Cl- [extracellular space] <-> Cl- [cytosol]. chlorideion transport out via diffusion, no gene assigned.
- H [extracellular space] + Formate [extracellular space] <-> H [cytosol] + Formate [cytosol]. formate transport in via proton symport, encoded by mmp1301.
- H [extracellular space] + Cytosine [extracellular space] <-> H [cytosol] + Cytosine [cytosol]. cytosine transport in via proton symport, encoded by mmp0789.
- H [extracellular space] + Uracil [extracellular space] <-> H [cytosol] + Uracil [cytosol]. Uracil ion-coupled transport (EC 2.A.40.-.-), encoded by mmp0681 or mmp0689.
- Co2 [cytosol] <-> Co2 [extracellular space]. cobalt transport in/out via permease (no H+), encoded by mmp0711 or mmp1108.
- H2O [cytosol] + ATP [cytosol] + Thiamin [extracellular space] -> H [cytosol] + Phosphate [cytosol] + ADP [cytosol] + Thiamin [cytosol]. Thiamin-ABC transport (EC 7.6.2.p), encoded by mmp0110 or mmp1518.
- Urea [extracellular space] <-> Urea [cytosol]. Urea transport via facilitate diffusion, no gene assigned.
- H2O [cytosol] + ATP [cytosol] + fe3 [extracellular space] -> H [cytosol] + Phosphate [cytosol] + ADP [cytosol] + fe3 [cytosol]. Fe3+-ABC transport (EC 3.6.3.30, 7.2.2.e), encoded by (mmp0108 and mmp0109 and mmp0110) or (mmp0196 and mmp0197 and mmp0198) or (mmp1181 and mmp1182 and mmp1183).
- H2O [cytosol] -> H2O [extracellular space]. H2Ot5, no gene assigned.
- CO2 [extracellular space] <-> CO2 [cytosol]. CO2 transport via diffusion, no gene assigned.
- H [cytosol] + Phosphate [cytosol] + ADP [cytosol] + Zn2 [extracellular space] -> H2O [cytosol] + ATP [cytosol] + Zn2 [cytosol]. zinc transport out via ABC system (EC 3.6.3.5, 7.2.2.j), no gene assigned.
- ddca [extracellular space] -> ddca [cytosol]. Fatty acid permease, no gene assigned.
- Nicotinamide_ribonucleotide [extracellular space] -> Nicotinamide_ribonucleotide [cytosol]. NMN permease, no gene assigned.
- H2O [cytosol] + ATP [cytosol] + Cu2 [extracellular space] -> H [cytosol] + Phosphate [cytosol] + ADP [cytosol] + Cu2 [cytosol]. Copper transport via ABC system, encoded by mmp1165 or mmp1641.
- Spermine [extracellular space] -> Spermine [cytosol]. spermine irreversible uniport, no gene assigned.
- H [extracellular space] + Mn2 [extracellular space] -> H [cytosol] + Mn2 [cytosol]. manganese transport in via proton symport (EC 2.A.55.-.-), no gene assigned.
- H [cytosol] + Phosphate [cytosol] + ADP [cytosol] + Ca2 [extracellular space] -> H2O [cytosol] + ATP [cytosol] + Ca2 [cytosol]. calcium efflux  via ABC system (EC 3.6.3.-, 3.6.3.8, 7.2.2.h), encoded by mmp0510 or mmp0720.
- 2 H [extracellular space] + Dephospho-CoA [extracellular space] -> 2 H [cytosol] + Dephospho-CoA [cytosol]. Dephospho-CoA transporter, no gene assigned.
- octadecenoate [extracellular space] -> octadecenoate [cytosol]. Octadecenoate (n-C18:1) transport in via uniport, no gene assigned.
- H2O [cytosol] + ATP [cytosol] + Cobinamide [extracellular space] -> H [cytosol] + Phosphate [cytosol] + ADP [cytosol] + Cobinamide [cytosol]. Cobinamide transport via ABC system (EC 7.6.2.g), no gene assigned.
- H [extracellular space] + Octadecanoate (n-C18:0) [extracellular space] -> H [cytosol] + Octadecanoate (n-C18:0) [cytosol]. Octadecanoate transport via proton symport, no gene assigned.
- Oxidized_glutathione [extracellular space] -> Oxidized_glutathione [cytosol]. oxidized glutathione irreversible uniport, no gene assigned.
- H [extracellular space] + Myristic_acid [extracellular space] -> H [cytosol] + Myristic_acid [cytosol]. Tetradecanoate transport via proton symport, no gene assigned.
- NH3 [extracellular space] -> NH3 [cytosol]. Ammonia transport via diffusion, encoded by mmp0068 and mmp0065.
- Acetate [extracellular space] <-> Acetate [cytosol]. Acetate transport, no gene assigned.
- N2 [extracellular space] <-> N2 [cytosol]. Nitrogen exchange, diffusion, no gene assigned.
- H2S [extracellular space] <-> H2S [cytosol]. h2s transport (diffusion), no gene assigned.
- H2O [cytosol] + ATP [cytosol] + Ni2 [extracellular space] -> H [cytosol] + Phosphate [cytosol] + ADP [cytosol] + Ni2 [cytosol]. Nickel-ABC transport (EC 3.6.3.24, 7.2.2.i), no gene assigned.
- CO [cytosol] <-> CO [extracellular space]. CO transporter via diffusion, no gene assigned.
- H2O [cytosol] + ATP [cytosol] + Molybdenum [extracellular space] <-> H [cytosol] + Phosphate [cytosol] + ADP [cytosol] + Molybdenum [cytosol]. ATP-Dependent Molybdenum transport, encoded by (mmp0205 and mmp0206 and mmp0207) or (mmp0504 and mmp0505 and mmp0506) or (mmp0514 and mmp0515 and mmp0516) or (mmp1650 and mmp1651 and mmp1652).
- Lipid_tetrasaccharide_Thr [cytosol] <-> Lipid_tetrasaccharide_Thr [extracellular space]. Tetrasaccharide flippase, no gene assigned.
- H [cytosol] + Indoleacetate [cytosol] <-> H [extracellular space] + Indoleacetate [extracellular space]. indole-3-acetate transport via proton symport, no gene assigned.
- H [extracellular space] + 4-Hydroxyphenylacetate [extracellular space] <-> H [cytosol] + 4-Hydroxyphenylacetate [cytosol]. Hydroxyphenylacetate transport via proton symport, no gene assigned.
- H [extracellular space] + PACT [extracellular space] <-> H [cytosol] + PACT [cytosol]. Phenylacetate transport via proton symport, no gene assigned.
- H2O [cytosol] + ATP [cytosol] + Co2 [extracellular space] -> H [cytosol] + Phosphate [cytosol] + ADP [cytosol] + Co2 [cytosol]. Cobalt-ABC transport, encoded by (mmp0888 and mmp0886) or (mmp1482 and mmp1483 and mmp1484).
- H2O [cytosol] + ATP [cytosol] + Ca2 [extracellular space] -> H [cytosol] + Phosphate [cytosol] + ADP [cytosol] + Ca2 [cytosol]. calcium transport via ABC system (EC 3.6.3.-), encoded by mmp0520 or mmp0710.
- H2 [extracellular space] <-> H2 [cytosol]. Hydrogen transport via diffusion, no gene assigned.
- Methane [extracellular space] <-> Methane [cytosol]. Methane transport via diffusion, no gene assigned.
- Mg [cytosol] <-> Mg [extracellular space]. magnesium transport in/out via permease (no H+) (EC 1.A.35.-.-), encoded by mmp0711 or mmp1108.
- H2O [cytosol] + Mg [extracellular space] + ATP [cytosol] -> H [cytosol] + Mg [cytosol] + Phosphate [cytosol] + ADP [cytosol]. magnesium transport via ABC system (EC 3.6.3.2, 7.2.2.m), no gene assigned.

Genes: mmp0711, mmp1108, mmp1098, mmp0345, mmp1095, mmp1097, mmp1096, mmp1099, mmp0027, mmp0484, mmp1430, mmp1599, mmp1260, mmp1197, mmp1198, mmp1700, mmp0220, mmp0221, mmp0866, mmp0867, mmp0868, mmp0666, mmp1224, mmp0229, mmp0455, mmp0681, mmp0689, mmp0630, mmp1301, mmp0789, mmp0100, mmp0587, mmp0679, mmp0707, mmp0864, mmp0110, mmp1518, mmp0108, mmp0109, mmp0196, mmp0197, mmp0198, mmp1181, mmp1182, mmp1183, mmp1165, mmp1641, mmp0510, mmp0720, mmp0068, mmp0065, mmp1511, mmp0205, mmp0206, mmp0207, mmp0504, mmp0505, mmp0506, mmp0514, mmp0515, mmp0516, mmp1650, mmp1651, mmp1652, mmp0888, mmp0886, mmp1482, mmp1483, mmp1484, mmp0520, mmp0710

Subsystem: Transport